UDP-alpha-D-galactose biosynthesis in an organism or community that the file does not name
Subsystem of akk_GCF_018847015.1 (Zhangjyfree/fast-mic-manuscript), a genome-scale metabolic model of an organism or community that the file does not name. It holds 3 reactions and 1 gene.

1. UDPglucose 4-epimerase (rxn00214_c0), EC 5.1.3.2
   UDP-glucose <=> UDP-galactose  (cytosol)
   Genes: NZ_CP072018_1_1519
   MetaNetX MNXR105057

2. UDP-N-acetyl-D-glucosamine 4-epimerase (rxn00295_c0), EC 5.1.3.2
   UDP-N-acetylglucosamine <=> UDP-N-acetyl-D-galactosamine  (cytosol)
   Genes: NZ_CP072018_1_1519
   KEGG R00418; MetaNetX MNXR105027

3. dTDPglucose 4-epimerase (rxn02138_c0), EC 5.1.3.2
   dTDPglucose <=> dTDP-galactose  (cytosol)
   Genes: NZ_CP072018_1_1519
   KEGG R02984; MetaNetX MNXR107867